L-phenylalanine biosynthesis III (cytosolic, plants) in an organism or community that the file does not name
Subsystem of filtered-Reactions.tbl (DriesClose/Validation-PaRMMoSaHN), a genome-scale metabolic model of an organism or community that the file does not name. It holds 4 reactions and 2 genes.

reaction | equation | compartment | EC | gene rule | PMID
rxn01270_c0: L-arogenate:2-oxoglutarate aminotransferase | Oxaloacetate + Pretyrosine <=> L-Aspartate + Prephenate | cytosol | 2.6.1.57 | BPNJPA_09290 or BPNJPA_14310 | -
rxn00493_c0: L-Phenylalanine:2-oxoglutarate aminotransferase | 2-Oxoglutarate + L-Phenylalanine <=> L-Glutamate + Phenylpyruvate | cytosol | 2.6.1.1, 2.6.1.57, 2.6.1.27 | BPNJPA_09290 or BPNJPA_14310 | -
rxn00527_c0: L-Tyrosine:2-oxoglutarate aminotransferase | 2-Oxoglutarate + L-Tyrosine <=> L-Glutamate + p-hydroxyphenylpyruvate | cytosol | 2.6.1.1 | BPNJPA_09290 or BPNJPA_14310 | -
rxn05108_c0: 2-keto-4-methylthiobutyrate transamination | L-Glutamate + 4-methylthio 2-oxobutyrate <=> 2-Oxoglutarate + L-Methionine | cytosol | 2.6.1.57 | BPNJPA_09290 | -

Genes: BPNJPA_09290, BPNJPA_14310